Histidine metabolism in Bifidobacterium thermophilum RBL67
Subsystem of Path2Models BMID000000142219, a genome-scale metabolic model of Bifidobacterium thermophilum RBL67. It holds 9 reactions and 10 genes.
The model assigns no subsystems; reactions are grouped by the KEGG pathway of their KEGG reaction, so a group may be only a fragment of its pathway. Arrows are two-way because the pipeline did not curate directions.

reaction | equation | compartment | EC | gene rule | PMID
1-(5-phospho-D-ribosyl)-ATP:diphosphate phospho-alpha-D-ribosyl-transferase | ATP + 5-phosphoribosyl diphosphate ⇌ diphosphate(3-) + 1-(5-phospho-D-ribosyl)-ATP | intracellular | 2.4.2.17 | D805_1026 | -
Phosphoribosyl-ATP pyrophosphohydrolase | H(+) + diphosphate(3-) + 1-(5-phosphoribosyl)-5'-AMP ⇌ 1-(5-phospho-D-ribosyl)-ATP + H2O | intracellular | 3.6.1.31 | D805_1025 | -
5-Amino-2-oxopentanoate:2-oxoglutarate aminotransferase | 3-(imidazol-4-yl)-2-oxopropyl phosphate(2-) + L-glutamate ⇌ L-histidinol phosphate(1-) + 2-oxoglutarate | intracellular | 2.6.1.9 | D805_0586 or D805_1470 | -
D-erythro-1-(Imidazol-4-yl)glycerol 3-phosphate hydro-lyase | 3-(imidazol-4-yl)-2-oxopropyl phosphate(2-) + H2O ⇌ D-erythro-1-(imidazol-4-yl)glycerol 3-phosphate(2-) | intracellular | 4.2.1.19 | D805_0587 | -
R04558 | H(+) + D-erythro-1-(imidazol-4-yl)glycerol 3-phosphate(2-) + 5-amino-1-(5-phospho-D-ribosyl)imidazole-4-carboxamide(2-) + L-glutamate ⇌ 5-[(5-phospho-1-deoxy-D-ribulos-1-ylimino)methylamino]-1-(5-phospho-D-ribosyl)imidazole-4-carboxamide + L-glutamine zwitterion | intracellular | 2.4.2.-, 4.1.3.- | D805_1017 or D805_0589 | -
N-(5'-Phospho-D-ribosylformimino)-5-amino-1- (5''-phospho-D-ribosyl)-4-imidazolecarboxamide ketol-isomerase | 1-(5-phospho-D-ribosyl)-5-[(5-phospho-D-ribosylamino)methylideneamino]imidazole-4-carboxamide(4-) ⇌ 5-[(5-phospho-1-deoxy-D-ribulos-1-ylimino)methylamino]-1-(5-phospho-D-ribosyl)imidazole-4-carboxamide | intracellular | 5.3.1.16 | D805_0590 | -
1-(5-phospho-D-ribosyl)-AMP 1,6-hydrolase | 1-(5-phospho-D-ribosyl)-5-[(5-phospho-D-ribosylamino)methylideneamino]imidazole-4-carboxamide(4-) ⇌ 1-(5-phosphoribosyl)-5'-AMP + H2O | intracellular | 3.5.4.19 | D805_1018 | -
L-histidinal:NAD+ oxidoreductase | H2O + L-histidinal + NAD(+) ⇌ 2 H(+) + NADH(2-) + L-histidine zwitterion | intracellular | 1.1.1.23 | D805_0585 | -
L-Histidinol:NAD+ oxidoreductase | H(+) + NADH(2-) + L-histidinal ⇌ L-histidinol(1+) + NAD(+) | intracellular | 1.1.1.23 | D805_0585 | -

Genes: D805_1026, D805_0585, D805_0586, D805_1470, D805_0587, D805_0590, D805_1018, D805_1025, D805_1017, D805_0589